One subsystem of bin2.mdl (vicru93/Community-scale-metabolic-modelling-in-AD), a genome-scale metabolic model of an organism or community that the file does not name: 9 reactions and 12 genes.
The model file names no subsystems; reactions are grouped by the subsystem or pathway that their identifiers have in BiGG, VMH, KEGG or MetaCyc, so a group may be only a fragment of its pathway.

- 2 NADPH + 2 H+ + HMG-CoA => 2 NADP + CoA + Mevalonic acid in the cytosol. (R)-Mevalonate:NADP+ oxidoreductase (CoA acylating) (EC 1.1.1.34), encoded by bin2_SPAdes_re-assembly_contigs.fa_assembly.RAST.CDS.2056_mRNA and bin2_SPAdes_re-assembly_contigs.fa_assembly.RAST.CDS.2056.
- ATP + Mevalonic acid => ADP + H+ + 5-phosphomevalonate in the cytosol. ATP:(R)-mevalonate 5-phosphotransferase (EC 2.7.1.36), encoded by bin2_SPAdes_re-assembly_contigs.fa_assembly.RAST.CDS.305 and bin2_SPAdes_re-assembly_contigs.fa_assembly.RAST.CDS.305_mRNA.
- ATP + 5-phosphomevalonate => ADP + Phosphate + CO2 + Isopentenyl phosphate in the cytosol. rxn40324_c0 (EC 4.1.1.99), no gene assigned.
- ATP + H+ + Isopentenyl phosphate <=> ADP + Isopentenyldiphosphate in the cytosol. isopentenyl phosphate kinase (EC 2.7.4.26, 2.7.4.-), encoded by bin2_SPAdes_re-assembly_contigs.fa_assembly.RAST.CDS.1988_mRNA and bin2_SPAdes_re-assembly_contigs.fa_assembly.RAST.CDS.1988.
- Isopentenyldiphosphate + Farnesyldiphosphate => PPi + H+ + Geranylgeranyl diphosphate in the cytosol. trans,trans-Farnesyl-diphosphate:isopentenyl-diphosphate farnesyltranstransferase (EC 2.5.1.29), encoded by bin2_SPAdes_re-assembly_contigs.fa_assembly.RAST.CDS.2081 and bin2_SPAdes_re-assembly_contigs.fa_assembly.RAST.CDS.2081_mRNA.
- 7 Isopentenyldiphosphate + Geranylgeranyl diphosphate => 7 PPi + 7 H+ + (2Z,6Z,10Z,14Z,18Z,22Z,26Z,30E,34E,38E)-3,7,11,15,19,23,27,31,35,39,43-undecamethyltetratetraconta-2,6,10,14,18,22,26,30,34,38,42-undecaen-1-yl diphosphate in the cytosol. geranylgeranyl-diphosphate:isopentenyl-diphosphate cistransferase (adding 7 isopentenyl units) (EC 2.5.1.89), encoded by bin2_SPAdes_re-assembly_contigs.fa_assembly.RAST.CDS.2843_mRNA and bin2_SPAdes_re-assembly_contigs.fa_assembly.RAST.CDS.2843.
- Isopentenyldiphosphate <=> DMAPP in the cytosol. Isopentenyl-diphosphate delta3-delta2-isomerase (EC 5.3.3.2), encoded by bin2_SPAdes_re-assembly_contigs.fa_assembly.RAST.CDS.1987_mRNA and bin2_SPAdes_re-assembly_contigs.fa_assembly.RAST.CDS.1987.
- Isopentenyldiphosphate + DMAPP => Geranyldiphosphate + PPi + H+ in the cytosol. Dimethylallyl-diphosphate:isopentenyl-diphosphate (EC 2.5.1.1), no gene assigned.
- Isopentenyldiphosphate + Geranyldiphosphate => PPi + H+ + Farnesyldiphosphate in the cytosol. Geranyl-diphosphate:isopentenyl-diphosphate geranyltrans-transferase (EC 2.5.1.10), no gene assigned.

Genes: bin2_SPAdes_re-assembly_contigs.fa_assembly.RAST.CDS.2081, bin2_SPAdes_re-assembly_contigs.fa_assembly.RAST.CDS.2081_mRNA, bin2_SPAdes_re-assembly_contigs.fa_assembly.RAST.CDS.1987_mRNA, bin2_SPAdes_re-assembly_contigs.fa_assembly.RAST.CDS.1987, bin2_SPAdes_re-assembly_contigs.fa_assembly.RAST.CDS.2056_mRNA, bin2_SPAdes_re-assembly_contigs.fa_assembly.RAST.CDS.2056, bin2_SPAdes_re-assembly_contigs.fa_assembly.RAST.CDS.305, bin2_SPAdes_re-assembly_contigs.fa_assembly.RAST.CDS.305_mRNA, bin2_SPAdes_re-assembly_contigs.fa_assembly.RAST.CDS.1988_mRNA, bin2_SPAdes_re-assembly_contigs.fa_assembly.RAST.CDS.1988, bin2_SPAdes_re-assembly_contigs.fa_assembly.RAST.CDS.2843_mRNA, bin2_SPAdes_re-assembly_contigs.fa_assembly.RAST.CDS.2843

Subsystem: Terpenoid backbone biosynthesis